One subsystem of Lactobacillus plantarum strain FlyG8.1.2 (Tjmoutinho/Lactobacillus), a genome-scale metabolic model of Lactiplantibacillus plantarum: 3 reactions and 1 gene.
The model file names no subsystems; reactions are grouped by the subsystem or pathway that their identifiers have in BiGG, VMH, KEGG or MetaCyc, so a group may be only a fragment of its pathway.

1. rxn07875, EC 1.2.1.-, 1.2.1.86
   H2O + NAD + Geranial <-> NADH + 2 H+ + Geranic acid  (cytosol)
   Genes: 1590_._605_._peg_._2130

2. rxn07876, EC 1.2.1.-
   H2O + NAD + (R)-(+)-Citronellal <-> NADH + 2 H+ + Citronellate  (cytosol)
   Genes: 1590_._605_._peg_._2130

3. rxn07885, EC 1.2.1.-
   H2O + NAD + (S)-(-)-Citronellal <-> NADH + 2 H+ + Citronellate  (cytosol)
   Genes: 1590_._605_._peg_._2130

Subsystem: Geraniol degradation